Arnold2014_WT_cold_Loopless_Cyclic_Nmin (HAHerrmann/FluxSamplingCol0Fum2): tricarboxylic acid cycle, glyoxylate cycle
Organism: Arabidopsis thaliana
4 reactions and 8 genes.

1. Mal dehydrogenase, EC 1.1.1.37
   NAD+ + Malate <=> NADH + Oxaloacetate + H+, proton  (mitochondrion)
   Genes: mMDH1 or MDH or mMDH2

2. Cit synthase, EC 2.3.3.1
   Oxaloacetate + H2O, water + Acetyl-Coenzyme A => H+, proton + Citrate + CoA  (mitochondrion)
   Genes: ATCS or CSY5

3. Aconitase dehydration, EC 4.2.1.3
   Citrate => H2O, water + cis-Aconitate  (mitochondrion)
   Genes: ACO1 or ACO3 or ACO2 Closed in the default model.

4. Aconitase hydration, EC 4.2.1.3
   H2O, water + cis-Aconitate => Isocitrate  (mitochondrion)
   Genes: ACO1 or ACO3 or ACO2